One subsystem of AGORA2 Escherichia coli BW25113, a genome-scale metabolic model of Escherichia coli BW25113, version 2.01: 4 reactions and 5 genes.

1. prephenate dehydrogenase, EC 1.3.1.12
   NAD+ + Prephenate → 3-(4-hydroxyphenyl)pyruvate + CO2 + NADH  (cytosol)
   Genes: BW25113_RS13575
   MetaNetX MNXR4402

2. Tyrosine Transaminase, EC 2.6.1.1, 2.6.1.5, 2.6.1.57, 2.6.1.9
   2-Oxoglutarate + L-tyrosine ⇌ 3-(4-hydroxyphenyl)pyruvate + L-glutamate  (cytosol)
   Genes: BW25113_RS04810 or BW25113_RS21050 or (BW25113_RS10560 and unknown gene)
   KEGG R00734; MetaNetX MNXR105000

3. PrephenateNADP+ oxidoreductase(decarboxylating), EC 1.3.1.13
   NADP+ + Prephenate → 3-(4-hydroxyphenyl)pyruvate + CO2 + NADPH  (cytosol)
   Genes: BW25113_RS13575
   MetaNetX MNXR4403

4. Tyramine:Oxygen Oxidoreductase (Deaminating) (Flavin-Containing) (Cytosol), EC 1.4.3.21, 1.4.3.4, 1.4.9.2, 1.4.99.4
   H2O + O2 + Tyramine → (4-hydroxyphenyl)acetaldehyde + Hydrogen peroxide + Ammonium  (cytosol)
   Genes: BW25113_RS07275
   KEGG R02382; MetaNetX MNXR104996

Subsystem: Tyrosine metabolism